1496.3082.PATRIC.KEGGprot.bhi (csbl/cdifficile_diet_interactions): Chlorocyclohexane and chlorobenzene degradation
Organism: an organism or community that the file does not name
7 reactions and 4 genes.
The model file names no subsystems; reactions are grouped by the subsystem or pathway that their identifiers have in BiGG, VMH, KEGG or MetaCyc, so a group may be only a fragment of its pathway.
The model names genes by KEGG entries, such as mgy:MGMSRv2__3679. These are probably homologs, not this organism's own genes.

1. 4-carboxymethylenebut-2-en-4-olide lactonohydrolase (rxn38509_c), EC 3.1.1.45
   trans-4-Carboxymethylenebut-2-en-4-olide + H2O <-> Maleylacetate + H+  (cytosol)
   Genes: mgy:MGMSRv2__3679 or pla:Plav_2252

2. 4-Carboxymethylenebut-2-en-4-olide lactonohydrolase (rxn38059_c), EC 3.1.1.45
   4-Carboxymethylenebut-2-en-4-olide + H2O <-> H+ + Maleylacetate  (cytosol)
   Genes: mgy:MGMSRv2__3679 or pla:Plav_2252

3. 4-carboxymethylenebut-2-en-4-olide lactonohydrolase (rxn04650_c), EC 3.1.1.45
   2,5-Dichloro-carboxymethylenebut-2-en-4-olide + H2O -> 2,5-Dichloro-4-oxohex-2-enedioate + H+  (cytosol)
   Genes: mgy:MGMSRv2__3679 or pla:Plav_2252

4. 2,3,5-trichlorodienelactone lactonohydrolase (rxn15998_c), EC 3.1.1.45
   2,3,5-Trichlorodienelactone + H2O -> 2,3,5-Trichloromaleylacetate + H+  (cytosol)
   Genes: mgy:MGMSRv2__3679 or pla:Plav_2252

5. rxn03691 (rxn03691_c), EC 5.5.1.1
   3-Chloro-cis,cis-muconate + H+ <-> Cl- + Protoanemonin + CO2  (cytosol)
   Genes: bkw:BkAM31D_16425

6. Chloroacetic acid halidohydrolase (rxn03599_c), EC 3.8.1.2, 3.8.1.3
   H2O + Chloroacetic acid <-> H+ + Cl- + Glycolate  (cytosol)
   Genes: cdf:CD630_17350

7. Protoanemonin lactonohydrolase (rxn03800_c), EC 3.1.1.45
   Protoanemonin + H2O <-> cis-Acetylacrylate + H+  (cytosol)
   Genes: mgy:MGMSRv2__3679 or pla:Plav_2252